Integrated stress response (ISR) signaling pathway - Mannheimia haemolytica 89010807N
KEGG pathway mhaq04156
Organism: Mannheimia haemolytica 89010807N (Prokaryotes > Bacteria > other Gammaproteobacteria > Mannheimia)
Derived from the reference map by orthology, which does not show that the pathway is active here.
Class: Cellular Processes > Cell growth and death

[Genes]
- WC39_00400: heat shock protein 90 [K04079]
- WC39_03050: tRNA-Met [K14230]
- WC39_06665: tRNA-Met [K14230]
- WC39_07450: tRNA-Met [K14230]
- WC39_08345: tRNA-Met [K14230]
- dnaK (WC39_01750): molecular chaperone DnaK [K04043]
- groEL (WC39_04765): molecular chaperone GroEL [K04077; EC 5.6.1.7]
